Organism: Mus musculus
Category: Metabolite Pathway / Metabolic

## Description
A triglyceride (TG, triacylglycerol, TAG, or triacylglyceride) is an ester derived from glycerol and three fatty acids. Triglycerides are the main constituents of body fat in humans and other animals, as well as vegetable fat. They are also present in the blood to enable the bidirectional transference of adipose fat and blood glucose from the liver, and are a major component of human skin oils. (Wikipedia) De novo biosynthesis of triglycerides is also known as the phosphatidic acid pathway, and it is mainly associated with the liver and adipose tissue. All membrane-localized enzymes are coloured dark green in the image. First, dihydroxyacetone phosphate (or glycerone phosphate) from glycolysis is used by the cytosolic enzyme glycerol-3-phosphate dehydrogenase [NAD(+)] to synthesize sn-glycerol 3-phosphate. Second, the mitochondrial outer membrane enzyme glycerol-3-phosphate acyltransferase esterifies an acyl-group to the sn-1 position of sn-glycerol 3-phosphate to form 1-acyl-sn-glycerol 3-phosphate (lysophosphatidic acid or LPA). The next three steps are localized to the endoplasmic reticulum membrane. The enzyme 1-acyl-sn-glycerol-3-phosphate acyltransferase converts LPA into phosphatidic acid (1,2-diacyl-sn-glycerol 3-phosphate) by esterifying an acyl-group to the sn-2 position of the glycerol backbone. Next, magnesium-dependent phosphatidate phosphatase catalyzes the conversion of phosphatidic acid into diacylglycerol. Last, the enzyme diacylglycerol O-acyltransferase synthesizes triacylglycerol from diacylglycerol and a fatty acyl-CoA.

## Proteins
Glycerol-3-phosphate dehydrogenase [NAD(+)], cytoplasmic (Gpd1, P13707)

## Metabolites
Coenzyme A; Decanoyl-CoA; DG(i-22:0/i-16:0/0:0); Dihydroxyacetone phosphate; Glycerol 3-phosphate; Hydrogen Ion; Isodocosanoyl-CoA; Isohexadecanoyl-CoA; LysoPA(i-22:0/0:0); NAD; NADH; PA(i-22:0/i-16:0); Phosphate; TG(i-22:0/i-16:0/10:0); Water

## Reactions among these elements
1. Dihydroxyacetone phosphate + NADH => Glycerol 3-phosphate + NAD; enzyme: Glycerol-3-phosphate dehydrogenase [NAD(+)], cytoplasmic (Gpd1)
2. Isodocosanoyl-CoA + Glycerol 3-phosphate => Coenzyme A + LysoPA(i-22:0/0:0); enzyme: Glycerol-3-phosphate acyltransferase (Gpam)
3. LysoPA(i-22:0/0:0) + Isohexadecanoyl-CoA => Coenzyme A + PA(i-22:0/i-16:0); enzyme: 1-Acyl-sn-glycerol-3-phosphate acyltransferase (Agpat2)
4. PA(i-22:0/i-16:0) + Water => DG(i-22:0/i-16:0/0:0) + Phosphate; enzyme: Phosphatidate phosphatase (Lpin1)
5. DG(i-22:0/i-16:0/0:0) + Decanoyl-CoA => TG(i-22:0/i-16:0/10:0) + Coenzyme A; enzyme: Diacylglycerol O-acyltransferase

## References
PMID 3027100, PMID 3755721, PMID 3015943, PMID 1721057, PMID 16682971, PMID 16141072, PMID 9299423, PMID 14656967, PMID 15367102, PMID 11792863, PMID 11138012, PMID 9789033

Pathway: De Novo Triacylglycerol Biosynthesis TG(i-22:0/i-16:0/10:0) (SMP0149224)